# Cardiolipin Biosynthesis CL(a-13:0/15:0/16:0/i-17:0) (SMP0311149)

Organism: Mus musculus
Category: Metabolite Pathway / Metabolic

## Summary
Cardiolipin (CL) is an important component of the inner mitochondrial membrane where it constitutes about 20% of the total lipid composition. It is essential for the optimal function of numerous enzymes that are involved in mitochondrial energy metabolism (Wikipedia). Cardiolipin biosynthesis occurs mainly in the mitochondria, but there also exists an alternative synthesis route for CDP-diacylglycerol that takes place in the endoplasmic reticulum. This second route may supplement this pathway. All membrane-localized enzymes are coloured dark green in the image. First, dihydroxyacetone phosphate (or glycerone phosphate) from glycolysis is used by the cytosolic enzyme glycerol-3-phosphate dehydrogenase [NAD(+)] to synthesize sn-glycerol 3-phosphate. Second, the mitochondrial outer membrane enzyme glycerol-3-phosphate acyltransferase esterifies an acyl-group to the sn-1 position of sn-glycerol 3-phosphate to form 1-acyl-sn-glycerol 3-phosphate (lysophosphatidic acid or LPA). Third, the enzyme 1-acyl-sn-glycerol-3-phosphate acyltransferase converts LPA into phosphatidic acid (PA or 1,2-diacyl-sn-glycerol 3-phosphate) by esterifying an acyl-group to the sn-2 position of the glycerol backbone. PA is then transferred to the inner mitochondrial membrane to continue cardiolipin synthesis. Fourth, magnesium-dependent phosphatidate cytidylyltransferase catalyzes the conversion of PA into CDP-diacylglycerol. Fifth, CDP-diacylglycerol--glycerol-3-phosphate 3-phosphatidyltransferase synthesizes phosphatidylglycerophosphate (PGP). Sixth, phosphatidylglycerophosphatase and protein-tyrosine phosphatase dephosphorylates PGP to form phosphatidylglycerol (PG). Last, cardiolipin synthase catalyzes the synthesis of cardiolipin by transferring a phosphatidyl group from a second CDP-diacylglycerol to PG. It requires a divalent metal cation cofactor.

## References
PMID 3027100, PMID 3755721, PMID 3015943, PMID 1721057, PMID 16682971, PMID 16141072